Secondary Metabolites: Ubiquinol Biosynthesis (SMP0465479)

Organism: Escherichia coli IHE3034
Category: Metabolite Pathway / Metabolic

Summary
The biosynthesis of ubiquinol starts the interaction of 4-hydroxybenzoic acid interacting with an octaprenyl diphosphate. The former compound comes from the chorismate interacting with a chorismate lyase resulting in the release of a pyruvic acid and a 4-hydroxybenzoic acid. On the other hand, the latter compound, octaprenyl diphosphate is the result of a farnesyl pyrophosphate interacting with an isopentenyl pyrophosphate through an octaprenyl diphosphate synthase resulting in the release of a pyrophosphate and an octaprenyl diphosphate. The 4-hydroxybenzoic acid interacts with octaprenyl diphosphate through a 4-hydroxybenzoate octaprenyltransferase resulting in the release of a pyrophosphate and a 3-octaprenyl-4-hydroxybenzoate. The latter compound then interacts with a hydrogen ion through a 3-octaprenyl-4-hydroxybenzoate carboxy-lyase resulting in the release of a carbon dioxide and a 2-octaprenylphenol. The latter compound interacts with an oxygen molecule and a hydrogen ion through a NADPH driven 2-octaprenylphenol hydroxylase resulting in a NADP, a water molecule and a 2-octaprenyl-6-hydroxyphenol. The 2-octaprenyl-6-hydroxyphenol interacts with an S-adenosylmethionine through a bifunctional 3-demethylubiquinone-8 3-O-methyltransferase and 2-octaprenyl-6-hydroxyphenol methylase resulting in the release of a hydrogen ion, an s-adenosylhomocysteine and a 2-methoxy-6-(all-trans-octaprenyl)phenol. The latter compound then interacts with an oxygen molecule and a hydrogen ion through a NADPH driven 2-octaprenyl-6-methoxyphenol hydroxylase resulting in a NADP, a water molecule and a 2-methoxy-6-all trans-octaprenyl-2-methoxy-1,4-benzoquinol. The latter compound interacts with a S-adenosylmethionine through a bifunctional 2-octaprenyl-6-methoxy-1,4-benzoquinone methylase and S-adenosylmethionine:2-DMK methyltransferase resulting in a s-adenosylhomocysteine, a hydrogen ion and a 6-methoxy-3-methyl-2-all-trans-octaprenyl-1,4-benzoquinol. The 6-methoxy-3-methyl-2-all-trans-octaprenyl-1,4-benzoquinol. interacts with a reduced acceptor, an oxygen molecule through a 2-octaprenyl-3-methyl-6-methoxy-1,4-benzoquinone hydroxylase resulting in the release of a water molecule, an oxidized electron acceptor and a 3-demethylubiquinol-8. The latter compound then interacts with a S-adenosylmethionine through a bifunctional 3-demethylubiquinone-8 3-O-methyltransferase and 2-octaprenyl-6-hydroxyphenol methylase resulting in a hydrogen ion, a S-adenosylhomocysteine and a ubiquinol 8.

References
PMID 1644192, PMID 1644758, PMID 1512213, PMID 8409922, PMID 4552989, PMID 1584020, PMID 1379743, PMID 9278503, PMID 23709220, PMID 1339425, PMID 1479344, PMID 2834621, PMID 9205837